One subsystem of AGORA2 Salmonella enterica subsp enterica serovar Typhimurium str STm1, a genome-scale metabolic model of Salmonella enterica subsp enterica serovar Typhimurium str STm1, version 2.01: 9 reactions and 17 genes.

1. 1, 3-Diaminopropane:Oxygen Oxidoreductase (Deaminating)
   trimethylenediaminium + H2O + O2 => beta-Aminopropion aldehyde + Hydrogen peroxide + Ammonium  (cytosol)
   Genes: WP_001094307.1

2. Beta-Aminopropion Aldehyde:NAD+ Oxidoreductase
   beta-Aminopropion aldehyde + H2O + NAD+ => beta-alanine + 2 H+ + NADH  (cytosol)
   Genes: WP_001097680.1 or WP_000183985.1 or B571_RS37540 or WP_000153505.1

3. beta-Alanyl-N(pai)-methyl-L-histidine hydrolase
   Anserine + H2O <=> 3-Methylhistidine + beta-alanine  (cytosol)
   Genes: WP_000444529.1

4. N-(D-1-carboxyethyl)-beta-alanine:NAD+ oxidoreductase(beta-alanine-forming)
   beta-Alanopine + H2O + NAD+ <=> beta-alanine + H+ + NADH + Pyruvate  (cytosol)
   Genes: WP_000624379.1 or B571_RS44205

5. N-Acetyl-beta-alanine amidohydrolase
   H2O + N-Acetyl-beta-alanine <=> Acetate + beta-alanine  (cytosol)
   Genes: WP_000271186.1 or B571_RS34965

6. Aminobutyraldehyde Dehydrogenase, EC 1.2.1.-, 1.2.1.19, 1.2.1.3
   4-Aminobutanal + H2O + NAD+ => 4-Aminobutanoate + 2 H+ + NADH  (cytosol)
   Genes: (B571_RS37540 or WP_000153505.1 or WP_001097680.1 or WP_000183985.1) or B571_RS45900 or (WP_001289141.1 or WP_000799940.1 or B571_RS28915)

7. 4-Aminobutyraldehyde:nad[c]+ oxidoreductase, EC 1.2.1.3
   4-Aminobutanal + H2O + NADP+ <=> 4-Aminobutanoate + 2 H+ + NADPH  (cytosol)
   Genes: WP_000183985.1 or WP_001097680.1 or WP_000153505.1 or B571_RS37540

8. Aspartate 1-Decarboxylase, EC 4.1.1.11, 4.1.1.15
   L-aspartate + H+ => beta-alanine + CO2  (cytosol)
   Genes: 1218143.3.196.peg

9. beta-Alanyl-CoA cmmonia-lyase
   beta-Alanyl-CoA <=> H+ + Ammonium + acryloyl-CoA(4-)  (cytosol)
   Genes: B571_RS32665 or WP_001230051.1

Subsystem: Beta-alanine metabolism